One carbon pool by folate in Staphylococcus aureus subsp. aureus (strain ED133)
Subsystem of Path2Models BMID000000142502, a genome-scale metabolic model of Staphylococcus aureus subsp. aureus (strain ED133). It holds 21 reactions and 12 genes.
The model assigns no subsystems; reactions are grouped by the KEGG pathway of their KEGG reaction, so a group may be only a fragment of its pathway. Arrows are two-way because the pipeline did not curate directions.

1. 5,10-Methylenetetrahydrofolate:dUMP C-methyltransferase (MNXR5095_i), EC 2.1.1.45
   (6R)-5,10-methylenetetrahydrofolate + dUMP ⇌ dTMP + dihydrofolate(2-)  (intracellular)
   Genes: SAOV_1436c

2. 5,6,7,8-tetrahydrofolate:NAD+ oxidoreductase (MNXR14705_i), EC 1.5.1.3
   H(+) + NADH(2-) + dihydrofolate(2-) ⇌ (6S)-5,6,7,8-tetrahydrofolate + NAD(+)  (intracellular)
   Genes: SAOV_1435c

3. dihydrofolate:NAD+ oxidoreductase (MNXR14999_i), EC 1.5.1.3
   H(+) + NADH(2-) + folate ⇌ dihydrofolate(2-) + NAD(+)  (intracellular)
   Genes: SAOV_1435c

4. 5,6,7,8-tetrahydrofolate:NADP+ oxidoreductase (MNXR1561_i), EC 1.5.1.3
   H(+) + dihydrofolate(2-) + NADPH ⇌ NADP(+) + (6S)-5,6,7,8-tetrahydrofolate  (intracellular)
   Genes: SAOV_1435c

5. dihydrofolate:NADP+ oxidoreductase (MNXR2269_i), EC 1.5.1.3
   H(+) + NADPH + folate ⇌ dihydrofolate(2-) + NADP(+)  (intracellular)
   Genes: SAOV_1435c

6. 5,10-methylenetetrahydrofolate:NADP+ oxidoreductase (MNXR3642_i), EC 1.5.1.5
   (6R)-5,10-methylenetetrahydrofolate + NADP(+) ⇌ (6R)-5,10-methenyltetrahydrofolate + NADPH  (intracellular)
   Genes: SAOV_1009c

7. R04326 (MNXR15637_i), EC 2.1.2.2
   H2O + N(1)-(5-phospho-D-ribosyl)glycinamide(1-) + (6R)-5,10-methenyltetrahydrofolate ⇌ 2 H(+) + N(2)-formyl-N(1)-(5-phospho-D-ribosyl)glycinamide(2-) + (6S)-5,6,7,8-tetrahydrofolate  (intracellular)
   Genes: SAOV_1017

8. 10-Formyltetrahydrofolate:5'-phosphoribosylglycinamide formyltransferase (MNXR2551_i), EC 2.1.2.2
   H(+) + N(2)-formyl-N(1)-(5-phospho-D-ribosyl)glycinamide(2-) + (6S)-5,6,7,8-tetrahydrofolate ⇌ 10-formyltetrahydrofolate(2-) + N(1)-(5-phospho-D-ribosyl)glycinamide(1-)  (intracellular)
   Genes: SAOV_1017 or SAOV_1018 or SAOV_1718

9. 10-Formyltetrahydrofolate:5'-phosphoribosyl-5-amino-4-imidazolecarboxamide formyltransferase (MNXR588_i), EC 2.1.2.3
   10-formyltetrahydrofolate(2-) + 5-amino-1-(5-phospho-D-ribosyl)imidazole-4-carboxamide(2-) ⇌ 5-formamido-1-(5-phospho-D-ribosyl)imidazole-4-carboxamide(2-) + (6S)-5,6,7,8-tetrahydrofolate  (intracellular)
   Genes: SAOV_1018 or SAOV_1017 or SAOV_1718

10. 5,10-Methylenetetrahydrofolate:glycine hydroxymethyltransferase (MNXR2619_i), EC 2.1.2.1
   (6R)-5,10-methylenetetrahydrofolate + H2O + glycine ⇌ L-serine + (6S)-5,6,7,8-tetrahydrofolate  (intracellular)
   Genes: SAOV_2154c or SAOV_1537

11. S-aminomethyldihydrolipoylprotein:(6S)-tetrahydrofolate aminomethyltransferase (ammonia-forming) (MNXR55550_i), EC 2.1.2.10
   NH4(+) + dihydrolipoylprotein + (6R)-5,10-methylenetetrahydrofolate ⇌ (6S)-5,6,7,8-tetrahydrofolate + S(8)-aminomethyldihydrolipoylprotein  (intracellular)
   Genes: SAOV_1537 or SAOV_2154c

12. 10-Formyltetrahydrofolate:L-methionyl-tRNA N-formyltransferase (MNXR55425_i), EC 2.1.2.9
   (6S)-5,6,7,8-tetrahydrofolate + N-formylmethionyl-tRNA(fMet) ⇌ 10-formyltetrahydrofolate(2-) + Met-tRNA(Met)  (intracellular)
   Genes: SAOV_1219

13. 5,10-Methenyltetrahydrofolate 5-hydrolase (decyclizing) (MNXR3641_i), EC 3.5.4.9, 6.3.4.3
   H2O + (6R)-5,10-methenyltetrahydrofolate ⇌ H(+) + 10-formyltetrahydrofolate(2-)  (intracellular)
   Genes: SAOV_1009c

14. Formate:tetrahydrofolate ligase (ADP-forming) (MNXR2319_i), EC 3.5.4.9, 6.3.4.3
   ATP + formate + (6S)-5,6,7,8-tetrahydrofolate ⇌ 10-formyltetrahydrofolate(2-) + ADP + phosphate  (intracellular)
   Genes: SAOV_1718 or SAOV_1017 or SAOV_1018

15. 5,6,7,8-tetrahydrofolate:NAD+ oxidoreductase (MNXR14706_i), EC 1.5.1.3
   2 H(+) + 2 NADH(2-) + folate ⇌ (6S)-5,6,7,8-tetrahydrofolate + 2 NAD(+)  (intracellular)
   Genes: SAOV_1435c

16. 5,10-methylenetetrahydrofolate:NAD+ oxidoreductase (MNXR3643_i), EC 1.5.1.15, 1.5.1.5
   (6R)-5,10-methylenetetrahydrofolate + NAD(+) ⇌ NADH(2-) + (6R)-5,10-methenyltetrahydrofolate  (intracellular)
   Genes: SAOV_1009c

17. S-Aminomethyldihydrolipoylprotein:(6S)-tetrahydrofolate aminomethyltransferase (ammonia-forming) (MNXR55428_i), EC 2.1.2.10
   H2O + (6R)-5,10-methenyltetrahydrofolate ⇌ H(+) + 5-Formyltetrahydrofolate  (intracellular)
   Genes: SAOV_1537

18. 5,6,7,8-tetrahydrofolate:NADP+ oxidoreductase (MNXR14707_i), EC 1.5.1.3
   2 H(+) + 2 NADPH + folate ⇌ 2 NADP(+) + (6S)-5,6,7,8-tetrahydrofolate  (intracellular)
   Genes: SAOV_1435c

19. 5-Formiminotetrahydrofolate:L-glutamate N-formiminotransferase (MNXR32839_i), EC 2.1.2.5, 4.3.1.4
   L-glutamate + 5-formimidoyltetrahydrofolate(2-) ⇌ N-formimidoyl-L-glutamate(1-) + (6S)-5,6,7,8-tetrahydrofolate  (intracellular)
   Genes: SAOV_2374c

20. 5-Methyltetrahydrofolate:L-homocysteine S-methyltransferase (MNXR3495_i), EC 2.1.1.13, 2.1.1.14
   L-methionine zwitterion + (6S)-5,6,7,8-tetrahydrofolate ⇌ homocysteine zwitterion + 5-methyltetrahydrofolate(2-)  (intracellular)
   Genes: SAOV_0380c or SAOV_0381c

21. 5,10-Methylenetetrahydrofolate:D-alanine 2-hydroxymethyltransferase (MNXR14750_i), EC 2.1.2.7
   D-alanine zwitterion + (6R)-5,10-methylenetetrahydrofolate + H2O ⇌ 2-methylserine zwitterion + (6S)-5,6,7,8-tetrahydrofolate  (intracellular)
   Genes: SAOV_1537 or SAOV_2154c

Genes: SAOV_1017, SAOV_1018, SAOV_1718, SAOV_1436c, SAOV_2154c, SAOV_1537, SAOV_1435c, SAOV_1009c, SAOV_1219, SAOV_2374c, SAOV_0380c, SAOV_0381c